# Metabolic pathways - Eshraghiella crossota (part 3 of 4)
KEGG pathway bcro01100
Organism: Eshraghiella crossota (Prokaryotes > Bacteria > Clostridia > Eshraghiella)
Genes are placed on KEGG's reference pathway by orthology. The organism may not use every step.

Fatty acid biosynthesis, initiation (module M00082, partly present)
2. Malonyl-CoA <=> Malonyl-[acyl-carrier protein]. Malonyl-CoA + Acyl-carrier protein <=> CoA + Malonyl-[acyl-carrier protein] (R01626, EC 2.3.1.39). Catalysed by [acyl-carrier-protein] S-malonyltransferase: fabD (NQ527_01065).
3. From the substrate of step 1: Acetyl-CoA <=> Acetyl-[acyl-carrier protein]. Reaction R01624. No gene is listed for this step.
4. Acetyl-[acyl-carrier protein] + Malonyl-[acyl-carrier protein] <=> Acetoacetyl-[acp]. Reaction R04355 (fabF), as in step 1 of module M00083.
Alternative to steps 3-4: Acetyl-CoA + Malonyl-[acyl-carrier protein] <=> Acetoacetyl-[acp]. Acetyl-CoA + Malonyl-[acyl-carrier protein] <=> Acetoacetyl-[acp] + CoA + CO2 (R10707, EC 2.3.1.180). Catalysed by 3-oxoacyl-[acyl-carrier-protein] synthase III: NQ527_03825.

Cysteine biosynthesis, methionine => cysteine (module M00609, partly present)
1. L-Methionine <=> S-Adenosyl-L-methionine. Orthophosphate + Diphosphate + S-Adenosyl-L-methionine <=> ATP + L-Methionine + H2O (R00177, EC 2.5.1.6). Catalysed by S-adenosylmethionine synthetase: metK (NQ527_00750).
2. S-Adenosyl-L-methionine <=> S-Adenosyl-L-homocysteine. Reaction R10404. No gene is listed for this step.
3. S-Adenosyl-L-homocysteine <=> S-Ribosyl-L-homocysteine. S-Adenosyl-L-homocysteine + H2O <=> S-Ribosyl-L-homocysteine + Adenine (R00194, EC 3.2.2.9). Catalysed by adenosylhomocysteine nucleosidase: NQ527_00275.
4. S-Ribosyl-L-homocysteine <=> L-Homocysteine. S-Ribosyl-L-homocysteine <=> (S)-4,5-Dihydroxypentane-2,3-dione + L-Homocysteine (R01291, EC 4.4.1.21). Catalysed by S-ribosylhomocysteine lyase: NQ527_02045.
5. L-Homocysteine <=> L-Cystathionine. Reaction R10305. No gene is listed for this step.
6. L-Cystathionine <=> L-Cysteine. Reaction R01001. No gene is listed for this step.

Thiamine biosynthesis, archaea, AIR (+ NAD+) => TMP/TPP (module M00896, partly present)
1. Glycine + NAD+ <=> ADP-5-ethyl-4-methylthiazole-2-carboxylate. Reaction R12026. No gene is listed for this step.
2. ADP-5-ethyl-4-methylthiazole-2-carboxylate <=> 2-(2-Carboxy-4-methylthiazol-5-yl)ethyl phosphate. Reaction R10711. No gene is listed for this step.
3. New starting compound: Aminoimidazole ribotide <=> 4-Amino-2-methyl-5-(phosphooxymethyl)pyrimidine. Aminoimidazole ribotide + S-Adenosyl-L-methionine <=> 4-Amino-2-methyl-5-(phosphooxymethyl)pyrimidine + 5'-Deoxyadenosine + L-Methionine + Formate + CO (R03472, EC 4.1.99.17). Catalysed by phosphomethylpyrimidine synthase: thiC (NQ527_09260).
4. 4-Amino-2-methyl-5-(phosphooxymethyl)pyrimidine <=> 4-Amino-5-hydroxymethyl-2-methylpyrimidine diphosphate. Reaction R04509 (thiD), as in step 3 of module M00899.
5. 4-Amino-5-hydroxymethyl-2-methylpyrimidine diphosphate + 2-(2-Carboxy-4-methylthiazol-5-yl)ethyl phosphate <=> Thiamin monophosphate. 4-Amino-5-hydroxymethyl-2-methylpyrimidine diphosphate + 2-(2-Carboxy-4-methylthiazol-5-yl)ethyl phosphate <=> Thiamin monophosphate + Diphosphate + CO2 (R10712, EC 2.5.1.3). Catalysed by thiamine-phosphate pyrophosphorylase: thiE.
6. Thiamin monophosphate <=> Thiamin diphosphate. Reaction R00617. No gene is listed for this step.

Serine biosynthesis, glycerate-3P => serine (module M00020, partly present)
1. 3-Phospho-D-glycerate <=> 3-Phosphonooxypyruvate. 3-Phospho-D-glycerate + NAD+ <=> 3-Phosphonooxypyruvate + NADH + H+ (R01513, EC 1.1.1.95). Catalysed by D-3-phosphoglycerate dehydrogenase / 2-oxoglutarate reductase: NQ527_05565.
2. 3-Phosphonooxypyruvate <=> O-Phospho-L-serine. O-Phospho-L-serine + 2-Oxoglutarate <=> 3-Phosphonooxypyruvate + L-Glutamate (R04173, EC 2.6.1.52). Catalysed by phosphoserine aminotransferase: serC (NQ527_05560).
3. O-Phospho-L-serine <=> L-Serine. Reaction R00582. No gene is listed for this step.

Further reactions
Hexanoyl-CoA <=> trans-Hex-2-enoyl-CoA. Hexanoyl-CoA + FAD <=> trans-Hex-2-enoyl-CoA + FADH2 (R04751, EC 1.3.8.1). Catalysed by butyryl-CoA dehydrogenase: NQ527_07710.
3-Oxohexanoyl-CoA <=> Butanoyl-CoA + Acetyl-CoA. Acetyl-CoA + Butanoyl-CoA <=> CoA + 3-Oxohexanoyl-CoA (R01177, EC 2.3.1.9). Catalysed by acetyl-CoA C-acetyltransferase: NQ527_07725.
Butanoyl-CoA <=> Crotonoyl-CoA. Butanoyl-CoA + FAD <=> FADH2 + Crotonoyl-CoA (R01175, EC 1.3.8.1). Catalysed by butyryl-CoA dehydrogenase: NQ527_07710.
Crotonoyl-CoA <=> (S)-3-Hydroxybutanoyl-CoA. (S)-3-Hydroxybutanoyl-CoA <=> Crotonoyl-CoA + H2O (R03026, EC 4.2.1.150). Catalysed by short-chain-enoyl-CoA hydratase: NQ527_07720.
Acetoacetyl-CoA <=> Acetyl-CoA. 2 Acetyl-CoA <=> CoA + Acetoacetyl-CoA (R00238, EC 2.3.1.9). Catalysed by acetyl-CoA C-acetyltransferase: NQ527_07725.
Fumarate <=> (S)-Malate. (S)-Malate <=> Fumarate + H2O (R01082, EC 4.2.1.2). Catalysed by fumarate hydratase subunit alpha: NQ527_00035; fumarate hydratase subunit beta: NQ527_00040.
Pyruvate <=> Phosphoenolpyruvate. ATP + Pyruvate + Orthophosphate <=> AMP + Phosphoenolpyruvate + Diphosphate (R00206, EC 2.7.9.1). Catalysed by pyruvate, orthophosphate dikinase: ppdK (NQ527_04520).
2-Oxoglutarate <=> L-Glutamate. L-Glutamate + NADP+ + H2O <=> 2-Oxoglutarate + Ammonia + NADPH + H+ (R00248, EC 1.4.1.13, 1.4.1.4). Catalysed by glutamate dehydrogenase (NADP+): gdhA (NQ527_06005); glutamate synthase (NADPH) small chain: NQ527_04165, gltA (NQ527_06625).
7,8-Dihydroneopterin <=> 6-(Hydroxymethyl)-7,8-dihydropterin. 7,8-Dihydroneopterin <=> Glycolaldehyde + 6-(Hydroxymethyl)-7,8-dihydropterin (R03504, EC 4.1.2.25). Catalysed by dihydroneopterin aldolase / 2-amino-4-hydroxy-6-hydroxymethyldihydropteridine diphosphokinase: folK (NQ527_07320).
6-(Hydroxymethyl)-7,8-dihydropterin <=> 6-Hydroxymethyl-7,8-dihydropterin diphosphate. ATP + 6-(Hydroxymethyl)-7,8-dihydropterin <=> AMP + 6-Hydroxymethyl-7,8-dihydropterin diphosphate (R03503, EC 2.7.6.3). Catalysed by dihydroneopterin aldolase / 2-amino-4-hydroxy-6-hydroxymethyldihydropteridine diphosphokinase: folK.
6-(Hydroxymethyl)-7,8-dihydropterin <=> Dihydropteroate. 6-(Hydroxymethyl)-7,8-dihydropterin + 4-Aminobenzoate <=> Dihydropteroate + H2O (R03066, EC 2.5.1.15). Catalysed by dihydropteroate synthase: folP (NQ527_07325).
6-Hydroxymethyl-7,8-dihydropterin diphosphate <=> Dihydropteroate. 6-Hydroxymethyl-7,8-dihydropterin diphosphate + 4-Aminobenzoate <=> Diphosphate + Dihydropteroate (R03067, EC 2.5.1.15). Catalysed by dihydropteroate synthase: folP.
Dihydrofolate <=> Tetrahydrofolate. Tetrahydrofolate + NAD+ <=> Dihydrofolate + NADH + H+ (R00936, EC 1.5.1.3). Catalysed by dihydrofolate reductase: NQ527_09450.
Dihydrofolate <=> Tetrahydrofolate. Tetrahydrofolate + NADP+ <=> Dihydrofolate + NADPH + H+ (R00939, EC 1.5.1.3). Catalysed by dihydrofolate reductase: NQ527_09450.
S-Adenosylmethioninamine <=> 5'-Methylthioadenosine. S-Adenosylmethioninamine + Putrescine <=> 5'-Methylthioadenosine + Spermidine (R01920, EC 2.5.1.16). Catalysed by spermidine synthase: speE (NQ527_01325).
5'-Methylthioadenosine <=> 5-Methylthio-D-ribose. 5'-Methylthioadenosine + H2O <=> Adenine + 5-Methylthio-D-ribose (R01401, EC 3.2.2.9). Catalysed by adenosylhomocysteine nucleosidase: NQ527_00275.
alpha-D-Glucose 6-phosphate <=> beta-D-Glucose 6-phosphate (R02739, EC 5.3.1.9). Catalysed by glucose-6-phosphate isomerase: NQ527_00285.
L-Glutamate <=> L-Glutamyl-tRNA(Glu). tRNA(Glu) + L-Glutamate + ATP <=> L-Glutamyl-tRNA(Glu) + Diphosphate + AMP (R05578, EC 6.1.1.17). Catalysed by glutamyl-tRNA synthetase: gltX (NQ527_05100).
2-Phosphoglycolate <=> Glycolate. 2-Phosphoglycolate + H2O <=> Glycolate + Orthophosphate (R01334, EC 3.1.3.18). Catalysed by phosphoglycolate phosphatase: NQ527_01410, NQ527_02630, NQ527_06045.
Uridine <=> alpha-D-Ribose 1-phosphate. Uridine + Orthophosphate <=> Uracil + alpha-D-Ribose 1-phosphate (R01876, EC 2.4.2.2). Catalysed by pyrimidine-nucleoside phosphorylase: NQ527_07165.
Guanosine <=> alpha-D-Ribose 1-phosphate. Guanosine + Orthophosphate <=> Guanine + alpha-D-Ribose 1-phosphate (R02147, EC 2.4.2.1). Catalysed by purine-nucleoside phosphorylase: NQ527_08465.
Adenylyl-[sulfur-carrier protein] <=> Thiocarboxy-[sulfur-carrier protein]. [Enzyme]-S-sulfanylcysteine + Adenylyl-[sulfur-carrier protein] + Reduced acceptor <=> AMP + Thiocarboxy-[sulfur-carrier protein] + [Enzyme]-cysteine + Acceptor (R07461, EC 2.8.1.4). Catalysed by tRNA uracil 4-sulfurtransferase: thiI (NQ527_05835).
UDP-glucose <=> UDP-glucuronate. UDP-glucose + H2O + 2 NAD+ <=> UDP-glucuronate + 2 NADH + 2 H+ (R00286, EC 1.1.1.22). Catalysed by UDPglucose 6-dehydrogenase: NQ527_03685, NQ527_08655.
N-Succinyl-2-L-amino-6-oxoheptanedioate <=> N-Succinyl-LL-2,6-diaminoheptanedioate. N-Succinyl-LL-2,6-diaminoheptanedioate + 2-Oxoglutarate <=> N-Succinyl-2-L-amino-6-oxoheptanedioate + L-Glutamate (R04475, EC 2.6.1.17). Catalysed by acetylornithine/N-succinyldiaminopimelate aminotransferase: NQ527_05630.
(3S)-3-Hydroxyadipyl-CoA <=> 3-Oxoadipyl-CoA. (3S)-3-Hydroxyadipyl-CoA + NAD+ <=> 3-Oxoadipyl-CoA + NADH + H+ (R06941, EC 1.1.1.157). Catalysed by 3-hydroxybutyryl-CoA dehydrogenase: NQ527_07715.
Nicotinate D-ribonucleotide <=> Deamino-NAD+. ATP + Nicotinate D-ribonucleotide <=> Diphosphate + Deamino-NAD+ (R03005, EC 2.7.7.18). Catalysed by nicotinate-nucleotide adenylyltransferase: nadD (NQ527_07345).
Deamino-NAD+ <=> NAD+. ATP + Deamino-NAD+ + L-Glutamine + H2O <=> AMP + Diphosphate + NAD+ + L-Glutamate (R00257, EC 6.3.5.1). Catalysed by NAD+ synthase (glutamine-hydrolysing): NQ527_05035.
Oxaloacetate + Propanoyl-CoA <=> 2-Methylcitrate. 2-Methylcitrate + CoA <=> Propanoyl-CoA + Oxaloacetate + H2O (R00931, EC 2.3.3.5). Catalysed by 2-methylcitrate synthase: NQ527_02485, NQ527_11785.
L-Leucine <=> 4-Methyl-2-oxopentanoate. L-Leucine + 2-Oxoglutarate <=> 4-Methyl-2-oxopentanoate + L-Glutamate (R01090, EC 2.6.1.42). Catalysed by branched-chain amino acid aminotransferase: NQ527_04115, NQ527_08695.
Oxaloacetate <=> Phosphoenolpyruvate. ATP + Oxaloacetate <=> ADP + Phosphoenolpyruvate + CO2 (R00341, EC 4.1.1.49). Catalysed by phosphoenolpyruvate carboxykinase (ATP): pckA (NQ527_04200).
Oxaloacetate <=> L-Aspartate. L-Aspartate + 2-Oxoglutarate <=> Oxaloacetate + L-Glutamate (R00355, EC 2.6.1.1). Catalysed by aspartate aminotransferase: NQ527_03240.
Anthraniloyl-CoA <=> 2-Methylquinolin-4-ol. Anthraniloyl-CoA + 2 Malonyl-CoA <=> 2-Methylquinolin-4-ol + 3 CO2 + 3 CoA (R12049, EC 2.3.1.-). Catalysed by acyl carrier protein: NQ527_01020, acpP (NQ527_03820), acpP (NQ527_06935).
Indoleglycerol phosphate <=> Indole. Indoleglycerol phosphate <=> Indole + D-Glyceraldehyde 3-phosphate (R02340, EC 4.2.1.20). Catalysed by tryptophan synthase alpha chain: trpA; tryptophan synthase beta chain: trpB.
D-4'-Phosphopantothenate <=> (R)-4'-Phosphopantothenoyl-L-cysteine. CTP + D-4'-Phosphopantothenate + L-Cysteine <=> CMP + Diphosphate + (R)-4'-Phosphopantothenoyl-L-cysteine (R04231, EC 6.3.2.5). Catalysed by phosphopantothenoylcysteine decarboxylase / phosphopantothenate---cysteine ligase: coaBC (NQ527_00530).
(R)-4'-Phosphopantothenoyl-L-cysteine <=> Pantetheine 4'-phosphate. (R)-4'-Phosphopantothenoyl-L-cysteine <=> Pantetheine 4'-phosphate + CO2 (R03269, EC 4.1.1.36). Catalysed by phosphopantothenoylcysteine decarboxylase / phosphopantothenate---cysteine ligase: coaBC.
Pantetheine 4'-phosphate <=> Dephospho-CoA. ATP + Pantetheine 4'-phosphate <=> Diphosphate + Dephospho-CoA (R03035, EC 2.7.7.3). Catalysed by pantetheine-phosphate adenylyltransferase: coaD (NQ527_07730).
L-2-Amino-6-oxoheptanedioate <=> meso-2,6-Diaminoheptanedioate. meso-2,6-Diaminoheptanedioate + NADP+ + H2O <=> L-2-Amino-6-oxoheptanedioate + Ammonia + NADPH + H+ (R02755, EC 1.4.1.16). Catalysed by diaminopimelate dehydrogenase: NQ527_08190.
5,10-Methylenetetrahydrofolate <=> 5-Methyltetrahydrofolate. 5-Methyltetrahydrofolate + NAD+ <=> 5,10-Methylenetetrahydrofolate + NADH + H+ (R07168, EC 1.5.1.54). Catalysed by methylenetetrahydrofolate reductase (NADH): metF (NQ527_03525).
2-Oxo-3-hydroxy-4-phosphobutanoate <=> O-Phospho-4-hydroxy-L-threonine. O-Phospho-4-hydroxy-L-threonine + 2-Oxoglutarate <=> 2-Oxo-3-hydroxy-4-phosphobutanoate + L-Glutamate (R05085, EC 2.6.1.52). Catalysed by phosphoserine aminotransferase: serC.
Adenosine <=> Inosine. Adenosine + H2O <=> Inosine + Ammonia (R01560, EC 3.5.4.4). Catalysed by adenosine deaminase: add (NQ527_02655).
Inosine <=> Hypoxanthine. Inosine + Orthophosphate <=> Hypoxanthine + alpha-D-Ribose 1-phosphate (R01863, EC 2.4.2.1). Catalysed by purine-nucleoside phosphorylase: NQ527_08465.
Thiamin monophosphate <=> Thiamine. Thiamin monophosphate + H2O <=> Thiamine + Orthophosphate (R02135, EC 3.1.3.100). Catalysed by ribosome biogenesis GTPase / thiamine phosphate phosphatase: rsgA (NQ527_08345).
Dethiobiotin <=> Biotin. Dethiobiotin + Sulfur donor + 2 S-Adenosyl-L-methionine + 2 e- + 2 H+ <=> Biotin + 2 L-Methionine + 2 5'-Deoxyadenosine (R01078, EC 2.8.1.6). Catalysed by biotin synthase: bioB (NQ527_07985).
L-Threonine <=> 2-Oxobutanoate. L-Threonine <=> 2-Oxobutanoate + Ammonia (R00996, EC 4.3.1.19). Catalysed by threonine dehydratase: ilvA (NQ527_06915).
7,8-Dihydroneopterin 3'-triphosphate <=> 6-Pyruvoyltetrahydropterin. 7,8-Dihydroneopterin 3'-triphosphate <=> 6-Pyruvoyltetrahydropterin + Triphosphate (R04286, EC 4.2.3.12). Catalysed by 6-pyruvoyltetrahydropterin/6-carboxytetrahydropterin synthase: queD.
dUTP <=> dUMP. dUTP + H2O <=> dUMP + Diphosphate (R02100, EC 3.6.1.23). Catalysed by dUTP diphosphatase: dut (NQ527_08505), NQ527_12135.
dUMP <=> dTMP. dUMP + 5,10-Methylenetetrahydrofolate <=> Dihydrofolate + dTMP (R02101, EC 2.1.1.45). Catalysed by thymidylate synthase: thyA (NQ527_09455).
Ammonia <=> L-Glutamine. ATP + L-Glutamate + Ammonia <=> ADP + Orthophosphate + L-Glutamine (R00253, EC 6.3.1.2). Catalysed by glutamine synthetase: NQ527_02050, glnA (NQ527_09885).
L-Tyrosine <=> 3-(4-Hydroxyphenyl)pyruvate. L-Tyrosine + 2-Oxoglutarate <=> 3-(4-Hydroxyphenyl)pyruvate + L-Glutamate (R00734, EC 2.6.1.1, 2.6.1.9). Catalysed by histidinol-phosphate aminotransferase: hisC; aspartate aminotransferase: NQ527_03240.
Propanoyl-CoA <=> Propenoyl-CoA. Electron-transferring flavoprotein + Propanoyl-CoA <=> Reduced electron-transferring flavoprotein + Propenoyl-CoA (R04432, EC 1.3.8.1). Catalysed by butyryl-CoA dehydrogenase: NQ527_07710.
O-Phospho-L-homoserine <=> L-Threonine. O-Phospho-L-homoserine + H2O <=> L-Threonine + Orthophosphate (R01466, EC 4.2.3.1). Catalysed by threonine synthase: thrC (NQ527_08560).
Pantothenate <=> D-4'-Phosphopantothenate. ATP + Pantothenate <=> ADP + D-4'-Phosphopantothenate (R03018, EC 2.7.1.33). Catalysed by type III pantothenate kinase: NQ527_00950.
L-Serine <=> Pyruvate. L-Serine <=> Pyruvate + Ammonia (R00220, EC 4.3.1.19). Catalysed by threonine dehydratase: ilvA.
D-Glucose 1-phosphate <=> CDP-glucose. CTP + D-Glucose 1-phosphate <=> Diphosphate + CDP-glucose (R00956, EC 2.7.7.33). Catalysed by glucose-1-phosphate cytidylyltransferase: rfbF (NQ527_11245).
(S)-1-Pyrroline-5-carboxylate <=> L-Proline. L-Proline + NAD+ <=> (S)-1-Pyrroline-5-carboxylate + NADH + H+ (R01248, EC 1.5.1.2). Catalysed by pyrroline-5-carboxylate reductase: proC.
Phenylpyruvate <=> L-Phenylalanine. L-Phenylalanine + 2-Oxoglutarate <=> Phenylpyruvate + L-Glutamate (R00694, EC 2.6.1.1, 2.6.1.9). Catalysed by histidinol-phosphate aminotransferase: hisC; aspartate aminotransferase: NQ527_03240.
alpha-D-Glucose 6-phosphate <=> D-Glucose 1-phosphate. D-Glucose 1-phosphate <=> alpha-D-Glucose 6-phosphate (R00959, EC 5.4.2.2). Catalysed by phosphoglucomutase: NQ527_03950.
D-Ribose 5-phosphate <=> 5-Phospho-alpha-D-ribose 1-diphosphate. ATP + D-Ribose 5-phosphate <=> AMP + 5-Phospho-alpha-D-ribose 1-diphosphate (R01049, EC 2.7.6.1). Catalysed by ribose-phosphate pyrophosphokinase: NQ527_06210, NQ527_11535.
D-Ribose 5-phosphate + D-Glyceraldehyde 3-phosphate + L-Glutamine <=> Pyridoxal phosphate. D-Ribose 5-phosphate + D-Glyceraldehyde 3-phosphate + L-Glutamine <=> Pyridoxal phosphate + L-Glutamate + 3 H2O + Orthophosphate (R10089, EC 4.3.3.6). Catalysed by pyridoxal 5'-phosphate synthase pdxS subunit: pdxS (NQ527_10885); pyridoxal 5'-phosphate synthase pdxT subunit: pdxT (NQ527_10890).
Malonyl-[acyl-carrier protein] + Hexadecanoyl-[acp] <=> 3-Oxostearoyl-[acp]. Hexadecanoyl-[acp] + Malonyl-[acyl-carrier protein] <=> 3-Oxostearoyl-[acp] + Acyl-carrier protein + CO2 (R07762, EC 2.3.1.179). Catalysed by 3-oxoacyl-[acyl-carrier-protein] synthase II: fabF.
3-Oxostearoyl-[acp] <=> (3R)-3-Hydroxyoctadecanoyl-[acyl-carrier protein]. 3-Oxostearoyl-[acp] + NADPH + H+ <=> (3R)-3-Hydroxyoctadecanoyl-[acyl-carrier protein] + NADP+ (R07763, EC 1.1.1.100). Catalysed by 3-oxoacyl-[acyl-carrier protein] reductase: NQ527_01055, fabG, NQ527_10395.
(3R)-3-Hydroxyoctadecanoyl-[acyl-carrier protein] <=> (2E)-Octadecenoyl-[acp]. (3R)-3-Hydroxyoctadecanoyl-[acyl-carrier protein] <=> (2E)-Octadecenoyl-[acp] + H2O (R07764, EC 2.3.1.-, 4.2.1.-). Catalysed by 3-hydroxyacyl-[acyl-carrier-protein] dehydratase: fabZ.
(2E)-Octadecenoyl-[acp] <=> Octadecanoyl-[acyl-carrier protein]. (2E)-Octadecenoyl-[acp] + NADH + H+ <=> Octadecanoyl-[acyl-carrier protein] + NAD+ (R07765, EC 1.3.1.9). Catalysed by enoyl-[acyl-carrier protein] reductase II: fabK.
Acetoacetyl-CoA <=> (S)-3-Hydroxybutanoyl-CoA. (S)-3-Hydroxybutanoyl-CoA + NADP+ <=> Acetoacetyl-CoA + NADPH + H+ (R01976, EC 1.1.1.157). Catalysed by 3-hydroxybutyryl-CoA dehydrogenase: NQ527_07715.
Propanoyl-CoA <=> Propanoyl phosphate. Propanoyl-CoA + Orthophosphate <=> Propanoyl phosphate + CoA (R00921, EC 2.3.1.8). Catalysed by phosphate acetyltransferase: pta.
L-Glutamate <=> L-Glutamine. L-Glutamine + H2O <=> L-Glutamate + Ammonia (R00256, EC 6.3.5.5). Catalysed by carbamoyl-phosphate synthase large subunit: carB; carbamoyl-phosphate synthase small subunit: NQ527_09290.
L-Glutamate <=> D-Glutamate (R00260, EC 5.1.1.3). Catalysed by glutamate racemase: murI (NQ527_00895).
2-Oxoglutarate <=> L-Glutamate. 2 L-Glutamate + NADP+ <=> L-Glutamine + 2-Oxoglutarate + NADPH + H+ (R00114, EC 1.4.1.13). Catalysed by glutamate synthase (NADPH) small chain: NQ527_04165, gltA.
(4R)-4-Hydroxy-2-oxoglutarate <=> L-erythro-4-Hydroxyglutamate. L-erythro-4-Hydroxyglutamate + 2-Oxoglutarate <=> (4R)-4-Hydroxy-2-oxoglutarate + L-Glutamate (R05052, EC 2.6.1.1). Catalysed by aspartate aminotransferase: NQ527_03240.
Pyridoxine <=> Pyridoxine phosphate. ATP + Pyridoxine <=> ADP + Pyridoxine phosphate (R01909, EC 2.7.1.35). Catalysed by pyridoxine kinase: NQ527_05550.
Ammonia <=> Carbamoyl phosphate. ATP + Ammonia + HCO3- <=> ADP + Carbamoyl phosphate + H2O (R00150, EC 2.7.2.2). Catalysed by carbamate kinase: NQ527_05750.
Pyruvate <=> Acetyl-CoA. Acetyl-CoA + Formate <=> CoA + Pyruvate (R00212, EC 2.3.1.54). Catalysed by formate C-acetyltransferase: pflB (NQ527_05235).
Pyruvate <=> (R)-Lactate. (R)-Lactate + NAD+ <=> Pyruvate + NADH + H+ (R00704, EC 1.1.1.28). Catalysed by D-lactate dehydrogenase: NQ527_11740.
Pyruvate <=> L-Cysteine. L-Cysteine + H2O <=> Hydrogen sulfide + Pyruvate + Ammonia (R00782, EC 4.4.1.13). Catalysed by cysteine-S-conjugate beta-lyase: NQ527_08000.
L-Cystine <=> Thiocysteine. L-Cystine + H2O <=> Pyruvate + Ammonia + Thiocysteine (R02408, EC 4.4.1.13). Catalysed by cysteine-S-conjugate beta-lyase: NQ527_08000.
L-Cysteate <=> 3-Sulfopyruvate. L-Cysteate + 2-Oxoglutarate <=> 3-Sulfopyruvate + L-Glutamate (R02433, EC 2.6.1.1). Catalysed by aspartate aminotransferase: NQ527_03240.
D-Alanine <=> D-Alanyl-D-alanine. ATP + 2 D-Alanine <=> ADP + Orthophosphate + D-Alanyl-D-alanine (R01150, EC 6.3.2.4). Catalysed by D-alanine-D-alanine ligase: NQ527_00840.
3-Sulfinylpyruvate <=> 3-Sulfino-L-alanine. 3-Sulfino-L-alanine + 2-Oxoglutarate <=> 3-Sulfinylpyruvate + L-Glutamate (R02619, EC 2.6.1.1). Catalysed by aspartate aminotransferase: NQ527_03240.
L-Cysteine + [Enzyme]-cysteine <=> [Enzyme]-S-sulfanylcysteine. [Enzyme]-cysteine + L-Cysteine <=> [Enzyme]-S-sulfanylcysteine + L-Alanine (R07460, EC 2.8.1.7). Catalysed by cysteine desulfurase: NQ527_05830, NQ527_06055, nifS (NQ527_10420).
Mercaptopyruvate <=> L-Cysteine. L-Cysteine + 2-Oxoglutarate <=> Mercaptopyruvate + Glutamate (R00896, EC 2.6.1.1). Catalysed by aspartate aminotransferase: NQ527_03240.
Phosphoenolpyruvate <=> Pyruvate. Nucleoside triphosphate + Pyruvate <=> NDP + Phosphoenolpyruvate (R02320, EC 2.7.1.40). Catalysed by pyruvate kinase: pyk.
Oxaloacetate <=> Pyruvate. Oxaloacetate + 2 Sodium cation <=> Pyruvate + CO2 + 2 Sodium cation (R12212, EC 7.2.4.2). Catalysed by oxaloacetate decarboxylase (Na+ extruding) subunit alpha: NQ527_07130; carboxybiotin decarboxylase: NQ527_07135.
5'-Methylthioadenosine <=> 5'-S-Methyl-5'-thioinosine. 5'-Methylthioadenosine + H2O <=> 5'-S-Methyl-5'-thioinosine + Ammonia (R09660, EC 3.5.4.31). Catalysed by 5-methylthioadenosine/S-adenosylhomocysteine deaminase: NQ527_03130.
2-Methylpropanoyl-CoA <=> 2-Methylprop-2-enoyl-CoA. 2-Methylpropanoyl-CoA + Acceptor <=> 2-Methylprop-2-enoyl-CoA + Reduced acceptor (R02661, EC 1.3.8.1). Catalysed by butyryl-CoA dehydrogenase: NQ527_07710.
Glycerone phosphate <=> Methylglyoxal. Glycerone phosphate <=> Methylglyoxal + Orthophosphate (R01016, EC 4.2.3.3). Catalysed by methylglyoxal synthase: NQ527_01870, mgsA (NQ527_06390).
D-Fructose 6-phosphate <=> D-Fructose 1,6-bisphosphate. Diphosphate + D-Fructose 6-phosphate <=> Orthophosphate + D-Fructose 1,6-bisphosphate (R00764, EC 2.7.1.90). Catalysed by ATP-dependent phosphofructokinase / diphosphate-dependent phosphofructokinase: NQ527_03540, NQ527_07980.
GTP <=> Guanosine 3'-diphosphate 5'-triphosphate. ATP + GTP <=> AMP + Guanosine 3'-diphosphate 5'-triphosphate (R00429, EC 2.7.6.5). Catalysed by GTP diphosphokinase / guanosine-3',5'-bis(diphosphate) 3'-diphosphatase: NQ527_09075; GTP pyrophosphokinase: NQ527_05110, NQ527_07445.
Guanosine 3',5'-bis(diphosphate) <=> GDP. Guanosine 3',5'-bis(diphosphate) + H2O <=> GDP + Diphosphate (R00336, EC 3.1.7.2). Catalysed by GTP diphosphokinase / guanosine-3',5'-bis(diphosphate) 3'-diphosphatase: NQ527_09075.
GDP <=> GTP. GTP + Pyruvate <=> GDP + Phosphoenolpyruvate (R00430, EC 2.7.1.40). Catalysed by pyruvate kinase: pyk.
Guanine <=> GMP. GMP + Diphosphate <=> Guanine + 5-Phospho-alpha-D-ribose 1-diphosphate (R01229, EC 2.4.2.22, 2.4.2.8). Catalysed by hypoxanthine phosphoribosyltransferase: hpt (NQ527_00990); xanthine phosphoribosyltransferase: NQ527_08020.
Xanthine <=> Xanthosine 5'-phosphate. Xanthosine 5'-phosphate + Diphosphate <=> Xanthine + 5-Phospho-alpha-D-ribose 1-diphosphate (R02142, EC 2.4.2.22, 2.4.2.8). Catalysed by hypoxanthine phosphoribosyltransferase: hpt; xanthine phosphoribosyltransferase: NQ527_08020.
Xanthosine <=> Xanthine. Xanthosine + Orthophosphate <=> Xanthine + alpha-D-Ribose 1-phosphate (R02297, EC 2.4.2.1). Catalysed by purine-nucleoside phosphorylase: NQ527_08465.
dGTP <=> dGMP. dGTP + H2O <=> dGMP + Diphosphate (R01855, EC 3.6.1.-). Catalysed by XTP/dITP diphosphohydrolase: NQ527_10220.
dGTP <=> Deoxyguanosine. dGTP + H2O <=> Deoxyguanosine + Triphosphate (R01856, EC 3.1.5.1). Catalysed by dGTPase: NQ527_05930.
Deoxyguanosine <=> dGMP. dGMP + H2O <=> Deoxyguanosine + Orthophosphate (R01968, EC 3.1.3.89). Catalysed by 5'-deoxynucleotidase: yfbR (NQ527_05345).
Deoxyguanosine <=> Guanine. Deoxyguanosine + Orthophosphate <=> Guanine + 2-Deoxy-D-ribose 1-phosphate (R01969, EC 2.4.2.1). Catalysed by purine-nucleoside phosphorylase: NQ527_08465.
GTP <=> dGTP. GTP + Formate <=> dGTP + CO2 + H2O (R11633, EC 1.1.98.6). Catalysed by ribonucleoside-triphosphate reductase (formate): nrdD (NQ527_08495).
Dihydrofolate <=> Folate. Dihydrofolate + NAD+ <=> Folate + NADH + H+ (R02235, EC 1.5.1.3). Catalysed by dihydrofolate reductase: NQ527_09450.
Folate <=> Tetrahydrofolate. Tetrahydrofolate + 2 NAD+ <=> Folate + 2 NADH + 2 H+ (R00937, EC 1.5.1.3). Catalysed by dihydrofolate reductase: NQ527_09450.
Tetrahydrofolate <=> 10-Formyltetrahydrofolate. L-Methionyl-tRNA + 10-Formyltetrahydrofolate <=> Tetrahydrofolate + N-Formylmethionyl-tRNA (R03940, EC 2.1.2.9). Catalysed by methionyl-tRNA formyltransferase: fmt (NQ527_08370).
Tetrahydrofolate <=> 5,10-Methenyltetrahydrofolate. 5'-Phosphoribosylglycinamide + 5,10-Methenyltetrahydrofolate + H2O <=> 5'-Phosphoribosyl-N-formylglycinamide + Tetrahydrofolate (R04326, EC 2.1.2.2). Catalysed by phosphoribosylglycinamide formyltransferase 1: purN.
Folate <=> Tetrahydrofolate. Tetrahydrofolate + 2 NADP+ <=> Folate + 2 NADPH + 2 H+ (R00940, EC 1.5.1.3). Catalysed by dihydrofolate reductase: NQ527_09450.
Dihydrofolate <=> Folate. Dihydrofolate + NADP+ <=> Folate + NADPH + H+ (R02236, EC 1.5.1.3). Catalysed by dihydrofolate reductase: NQ527_09450.
L-Methionine <=> Methanethiol. O-Acetyl-L-homoserine + Methanethiol <=> L-Methionine + Acetate (R00651, EC 2.5.1.49). Catalysed by O-acetylhomoserine (thiol)-lyase: NQ527_08420, NQ527_10405.
P1,P4-Bis(5'-adenosyl)tetraphosphate <=> ADP. P1,P4-Bis(5'-adenosyl)tetraphosphate + H2O <=> 2 ADP (R00125, EC 3.6.1.41). Catalysed by bis(5'-nucleosyl)-tetraphosphatase (symmetrical): yqeK (NQ527_07340).
Adenosine <=> Adenine. Adenosine + Orthophosphate <=> Adenine + alpha-D-Ribose 1-phosphate (R01561, EC 2.4.2.1). Catalysed by purine-nucleoside phosphorylase: NQ527_08465.
AMP <=> Adenine. AMP + Diphosphate <=> Adenine + 5-Phospho-alpha-D-ribose 1-diphosphate (R00190, EC 2.4.2.7). Catalysed by adenine phosphoribosyltransferase: NQ527_09080.
dATP <=> dADP. dATP + Pyruvate <=> dADP + Phosphoenolpyruvate (R01138, EC 2.7.1.40). Catalysed by pyruvate kinase: pyk.
dADP <=> dAMP. ATP + dAMP <=> ADP + dADP (R01547, EC 2.7.4.3). Catalysed by adenylate kinase: NQ527_10730.
dAMP <=> Deoxyadenosine. dAMP + H2O <=> Deoxyadenosine + Orthophosphate (R02088, EC 3.1.3.89). Catalysed by 5'-deoxynucleotidase: yfbR.
Deoxyadenosine <=> Deoxyinosine. Deoxyadenosine + H2O <=> Deoxyinosine + Ammonia (R02556, EC 3.5.4.4). Catalysed by adenosine deaminase: add.
Deoxyadenosine <=> Adenine. Deoxyadenosine + Orthophosphate <=> Adenine + 2-Deoxy-D-ribose 1-phosphate (R02557, EC 2.4.2.1). Catalysed by purine-nucleoside phosphorylase: NQ527_08465.
ATP <=> dATP. ATP + Formate <=> dATP + CO2 + H2O (R11634, EC 1.1.98.6). Catalysed by ribonucleoside-triphosphate reductase (formate): nrdD.
1-(5'-Phosphoribosyl)-5-amino-4-imidazolecarboxamide <=> 5-Amino-4-imidazolecarboxyamide. 1-(5'-Phosphoribosyl)-5-amino-4-imidazolecarboxamide + Diphosphate <=> 5-Amino-4-imidazolecarboxyamide + 5-Phospho-alpha-D-ribose 1-diphosphate (R04378, EC 2.4.2.7). Catalysed by adenine phosphoribosyltransferase: NQ527_09080.
Hypoxanthine <=> Deoxyinosine. Deoxyinosine + Orthophosphate <=> Hypoxanthine + 2-Deoxy-D-ribose 1-phosphate (R02748, EC 2.4.2.1). Catalysed by purine-nucleoside phosphorylase: NQ527_08465.
